Lipopolysaccharide biosynthesis in Sulfobacillus acidophilus (strain TPY)
Subsystem of Path2Models BMID000000140510, a genome-scale metabolic model of Sulfobacillus acidophilus (strain TPY). It holds 2 reactions and 1 gene.
The model assigns no subsystems; reactions are grouped by the KEGG pathway of their KEGG reaction, so a group may be only a fragment of its pathway. Arrows are two-way because the pipeline did not curate directions.

1. D-glycero-beta-D-manno-heptose-7-phosphate aldose-ketose-isomerase (MNXR4759_i), EC 5.3.1.28
   sedoheptulose 7-phosphate(2-) <-> D-glycero-beta-D-manno-heptose 7-phosphate  (intracellular)
   Genes: TPY_2283

2. D-glycero-alpha-D-manno-heptose 7-phosphate aldose-ketose-isomerase (MNXR19003_i), EC 5.3.1.28
   sedoheptulose 7-phosphate(2-) <-> D-glycero-alpha-D-manno-heptose 7-phosphate  (intracellular)
   Genes: TPY_2283